Cardiolipin Biosynthesis CL(10:0/a-13:0/i-17:0/19:0) (SMP0179521)

Organism: Homo sapiens
Category: Metabolic

Summary
Cardiolipin (CL) is an important component of the inner mitochondrial membrane where it constitutes about 20% of the total lipid composition. It is essential for the optimal function of numerous enzymes that are involved in mitochondrial energy metabolism (Wikipedia). Cardiolipin biosynthesis occurs mainly in the mitochondria, but there also exists an alternative synthesis route for CDP-diacylglycerol that takes place in the endoplasmic reticulum. This second route may supplement this pathway. All membrane-localized enzymes are coloured dark green in the image. First, dihydroxyacetone phosphate (or glycerone phosphate) from glycolysis is used by the cytosolic enzyme glycerol-3-phosphate dehydrogenase [NAD(+)] to synthesize sn-glycerol 3-phosphate. Second, the mitochondrial outer membrane enzyme glycerol-3-phosphate acyltransferase esterifies an acyl-group to the sn-1 position of sn-glycerol 3-phosphate to form 1-acyl-sn-glycerol 3-phosphate (lysophosphatidic acid or LPA). Third, the enzyme 1-acyl-sn-glycerol-3-phosphate acyltransferase converts LPA into phosphatidic acid (PA or 1,2-diacyl-sn-glycerol 3-phosphate) by esterifying an acyl-group to the sn-2 position of the glycerol backbone. PA is then transferred to the inner mitochondrial membrane to continue cardiolipin synthesis. Fourth, magnesium-dependent phosphatidate cytidylyltransferase catalyzes the conversion of PA into CDP-diacylglycerol. Fifth, CDP-diacylglycerol--glycerol-3-phosphate 3-phosphatidyltransferase synthesizes phosphatidylglycerophosphate (PGP). Sixth, phosphatidylglycerophosphatase and protein-tyrosine phosphatase dephosphorylates PGP to form phosphatidylglycerol (PG). Last, cardiolipin synthase catalyzes the synthesis of cardiolipin by transferring a phosphatidyl group from a second CDP-diacylglycerol to PG. It requires a divalent metal cation cofactor.

References
PMID 16678169, PMID 21173190, PMID 22409430, PMID 18238778, PMID 16460752, PMID 24549054, PMID 7772607, PMID 14702039, PMID 17974005